beta-Alanine metabolism in Helicobacter pylori (strain ATCC 700392 / 26695)
Subsystem of Path2Models BMID000000142407, a genome-scale metabolic model of Helicobacter pylori (strain ATCC 700392 / 26695). It holds 3 reactions and 3 genes.
The model assigns no subsystems; reactions are grouped by the KEGG pathway of their KEGG reaction, so a group may be only a fragment of its pathway. Arrows are two-way because the pipeline did not curate directions.

1. S-adenosylmethioninamine:spermidine 3-aminopropyltransferase (MNXR4895_i), EC 2.5.1.16, 2.5.1.22
   H(+) + 5'-S-methyl-5'-thioadenosine + spermine(4+) <=> spermidine(3+) + S-adenosylmethioninaminium  (intracellular)
   Genes: C694_04265

2. (R)-Pantoate:beta-alanine ligase (AMP-forming) (MNXR4088_i), EC 6.3.2.1
   H(+) + diphosphate(3-) + AMP + (R)-pantothenate <=> beta-alanine zwitterion + ATP + (R)-pantoate  (intracellular)
   Genes: C694_00030

3. L-aspartate 1-carboxy-lyase (beta-alanine-forming) (MNXR855_i), EC 4.1.1.11, 4.1.1.15
   H(+) + L-aspartate(1-) <=> CO(2) + beta-alanine zwitterion  (intracellular)
   Genes: C694_00160